# Other glycan degradation - Saccharolobus islandicus L.S.2.15
KEGG pathway sis00511
Organism: Saccharolobus islandicus L.S.2.15 (Prokaryotes > Archaea > Thermoproteota > Saccharolobus)
Projected from a reference pathway through KEGG orthologs, so not all of it need apply to this organism.
Class: Metabolism > Glycan biosynthesis and metabolism

Genes
- LS215_2510: glycoside hydrolase family 1 [K01190; EC 3.2.1.23]
- LS215_2523: Alpha-mannosidase [K01191; EC 3.2.1.24]
- LS215_2472: Alpha-L-fucosidase [K01206; EC 3.2.1.51]
